Pathway: RNA polymerase - Halomonas sp. M1
KEGG pathway hamz03020
Organism: Halomonas sp. M1 (Prokaryotes > Bacteria > other Gammaproteobacteria > Halomonas)
Genes are placed on KEGG's reference pathway by orthology. The organism may not use every step.
Only part of this genome's gene assignments is listed here.
Class: Genetic Information Processing > Transcription

[Genes]
  rpoA (P8S55_12405): DNA-directed RNA polymerase subunit alpha [K03040; EC 2.7.7.6]
  rpoB (P8S55_12245): DNA-directed RNA polymerase subunit beta [K03043; EC 2.7.7.6]
  rpoC (P8S55_12250): DNA-directed RNA polymerase subunit beta' [K03046; EC 2.7.7.6]
  rpoZ (P8S55_10980): DNA-directed RNA polymerase subunit omega [K03060; EC 2.7.7.6]
